One subsystem of Salmonella typhimurium LT2 SEED model (ModelSEED/ProjectNotebooks), a genome-scale metabolic model of Salmonella enterica subsp. enterica serovar Typhimurium str. LT2: 5 reactions and 5 genes.

- Acetyl-CoA + Dihydrolipoamide <=> CoA + S-Acetyldihydrolipoamide in the cytosol. acetyl-CoA:enzyme N6-(dihydrolipoyl)lysine S-acetyltransferase (EC 2.3.1.12), encoded by peg.151.
- Lipoamide + 2-Hydroxyethyl-ThPP <=> TPP + S-Acetyldihydrolipoamide in the cytosol. 2-(alpha-Hydroxyethyl)thiamine diphosphate:lipoamide (EC 1.2.4.1), encoded by peg.150.
- TPP + Acetaldehyde <=> 2-Hydroxyethyl-ThPP in the cytosol. rxn00544 (EC 4.1.1.1), encoded by peg.2327.
- H2O + NAD + Acetaldehyde => NADH + Acetate + 2 H+ in the cytosol. Acetaldehyde:NAD+ oxidoreductase (EC 1.2.1.3), encoded by peg.3020.
- H2O + Acetylphosphate => Phosphate + Acetate + 2 H+ in the cytosol. Acetyl phosphate phosphohydrolase (EC 3.6.1.7), encoded by peg.1050.

Genes: peg.150, peg.151, peg.3020, peg.2327, peg.1050

Subsystem: Pyruvate metabolism II: acetyl-CoA, acetogenesis from pyruvate